Drug metabolism in Acinetobacter calcoaceticus TG19588
Subsystem of AGORA2 Acinetobacter calcoaceticus TG19588, a genome-scale metabolic model of Acinetobacter calcoaceticus TG19588, version 2.01. It holds 6 reactions and 2 genes.

reaction | equation | compartment | EC | gene rule | PMID
CAP_NR: Chloramphenicol Microbiota nitroreduction | Chloramphenicol + proton + Nicotinamide adenine dinucleotide phosphate - reduced <-> Water + Nicotinamide adenine dinucleotide phosphate + Nitrosochloramphenicol | cytosol | - | 1221294.3.1846.peg or 1221294.3.2333.peg | -
CCOuqpp: Cytochrome Cbb3 oxidase (Ubiquinol), periplasmatic | 4 proton [cytosol] + 0.5 O2 [cytosol] + Ubiquinol-8 [cytosol] -> Water [cytosol] + 4 proton [periplasm] + Ubiquinone-8 [cytosol] | several | - | - | -
CZP_NR: Clonazepam Microbiota nitroreduction | Clonazepam + 3 proton + 3 Nicotinamide adenine dinucleotide phosphate - reduced <-> 7-Aminoclonazepam + 2 Water + 3 Nicotinamide adenine dinucleotide phosphate | cytosol | - | 1221294.3.1846.peg or 1221294.3.2333.peg | -
HKtpp: H+/K+ Gastric/Non-Gastric P-ATPase And ABC ATPase, periplasmatic | ATP [cytosol] + Water [cytosol] + potassium [periplasm] -> ADP [cytosol] + proton [periplasm] + potassium [cytosol] + hydrogenphosphate [cytosol] | several | 3.6.3.10, 3.6.3.12 | - | -
NZP_NR: Nitrazepam Microbiota nitroreduction | 3 proton + 3 Nicotinamide adenine dinucleotide phosphate - reduced + Nitrazepam, Benzalin, Neozepam <-> 7-Amino Nitrozepam + 2 Water + 3 Nicotinamide adenine dinucleotide phosphate | cytosol | - | 1221294.3.1846.peg or 1221294.3.2333.peg | -
THD2pp: NAD(P) transhydrogenase, periplasmatic | 2 proton [periplasm] + Nicotinamide adenine dinucleotide - reduced [cytosol] + Nicotinamide adenine dinucleotide phosphate [cytosol] -> 2 proton [cytosol] + Nicotinamide adenine dinucleotide [cytosol] + Nicotinamide adenine dinucleotide phosphate - reduced [cytosol] | several | 1.6.1.1 | - | -